Brucella_SEED_model (jotech/gapseq): Fatty acid elongation
Organism: an organism or community that the file does not name
20 reactions and 17 genes.
The model file names no subsystems; reactions are grouped by the subsystem or pathway that their identifiers have in BiGG, VMH, KEGG or MetaCyc, so a group may be only a fragment of its pathway.

1. (S)-3-Hydroxyhexadecanoyl-CoA:NAD+ oxidoreductase, EC 1.1.1.211, 1.1.1.35
   NAD + (S)-3-Hydroxyhexadecanoyl-CoA ⇌ NADH + H+ + 3-Oxopalmitoyl-CoA  (cytosol_0)
   Genes: ((fig|6666666.289771.peg.991 or fig|6666666.289771.peg.4644 or fig|6666666.289771.peg.4233 or fig|6666666.289771.peg.3801) and fig|6666666.289771.peg.3801) or (fig|6666666.289771.peg.3801 or fig|6666666.289771.peg.4233 or fig|6666666.289771.peg.4644 or fig|6666666.289771.peg.991)

2. myristoyl-CoA:acetylCoA C-myristoyltransferase, EC 2.3.1.155, 2.3.1.16
   Acetyl-CoA + Myristoyl-CoA ⇌ CoA + 3-Oxopalmitoyl-CoA  (cytosol_0)
   Genes: fig|6666666.289771.peg.5140 or fig|6666666.289771.peg.4645 or fig|6666666.289771.peg.3800

3. Hexanoyl-CoA:acetyl-CoA C-acyltransferase, EC 2.3.1.16
   Acetyl-CoA + Hexanoyl-CoA ⇌ CoA + 3-Oxooctanoyl-CoA  (cytosol_0)
   Genes: fig|6666666.289771.peg.3800 or fig|6666666.289771.peg.5140 or fig|6666666.289771.peg.4645

4. (S)-Hydroxyoctanoyl-CoA:NAD+ oxidoreductase, EC 1.1.1.211, 1.1.1.35
   NAD + (S)-Hydroxyoctanoyl-CoA ⇌ NADH + H+ + 3-Oxooctanoyl-CoA  (cytosol_0)
   Genes: (fig|6666666.289771.peg.3801 and (fig|6666666.289771.peg.3801 or fig|6666666.289771.peg.4233 or fig|6666666.289771.peg.991 or fig|6666666.289771.peg.4644)) or (fig|6666666.289771.peg.4233 or fig|6666666.289771.peg.3801 or fig|6666666.289771.peg.4644 or fig|6666666.289771.peg.991)

5. (S)-Hydroxydecanoyl-CoA hydro-lyase, EC 4.2.1.17, 4.2.1.74
   (S)-Hydroxydecanoyl-CoA ⇌ H2O + (2E)-Decenoyl-CoA  (cytosol_0)
   Genes: fig|6666666.289771.peg.5156 or fig|6666666.289771.peg.5148 or fig|6666666.289771.peg.4236 or fig|6666666.289771.peg.483 or fig|6666666.289771.peg.5149 or fig|6666666.289771.peg.990 or fig|6666666.289771.peg.4233

6. (S)-3-Hydroxydodecanoyl-CoA hydro-lyase, EC 4.2.1.17, 4.2.1.74
   (S)-3-Hydroxydodecanoyl-CoA ⇌ H2O + (2E)-Dodecenoyl-CoA  (cytosol_0)
   Genes: fig|6666666.289771.peg.5156 or fig|6666666.289771.peg.5148 or fig|6666666.289771.peg.483 or fig|6666666.289771.peg.4236 or fig|6666666.289771.peg.990 or fig|6666666.289771.peg.5149 or fig|6666666.289771.peg.4233

7. (S)-3-Hydroxytetradecanoyl-CoA:NAD+ oxidoreductase, EC 1.1.1.211, 1.1.1.35
   NAD + (S)-3-Hydroxytetradecanoyl-CoA ⇌ NADH + H+ + 3-Oxotetradecanoyl-CoA  (cytosol_0)
   Genes: ((fig|6666666.289771.peg.991 or fig|6666666.289771.peg.4644 or fig|6666666.289771.peg.4233 or fig|6666666.289771.peg.3801) and fig|6666666.289771.peg.3801) or (fig|6666666.289771.peg.991 or fig|6666666.289771.peg.4644 or fig|6666666.289771.peg.3801 or fig|6666666.289771.peg.4233)

8. Lauroyl-CoA:acetyl-CoA C-acyltransferase, EC 2.3.1.16
   Acetyl-CoA + Lauroyl-CoA ⇌ CoA + 3-Oxotetradecanoyl-CoA  (cytosol_0)
   Genes: fig|6666666.289771.peg.5140 or fig|6666666.289771.peg.4645 or fig|6666666.289771.peg.3800

9. (S)-3-Hydroxyhexadecanoyl-CoA hydro-lyase, EC 4.2.1.17, 4.2.1.74
   (S)-3-Hydroxyhexadecanoyl-CoA ⇌ H2O + (2E)-Hexadecenoyl-CoA  (cytosol_0)
   Genes: fig|6666666.289771.peg.5148 or fig|6666666.289771.peg.4236 or fig|6666666.289771.peg.483 or fig|6666666.289771.peg.5156 or fig|6666666.289771.peg.4233 or fig|6666666.289771.peg.990 or fig|6666666.289771.peg.5149

10. (S)-Hydroxydecanoyl-CoA:NAD+ oxidoreductase, EC 1.1.1.211, 1.1.1.35
   NAD + (S)-Hydroxydecanoyl-CoA ⇌ NADH + H+ + 3-Oxodecanoyl-CoA  (cytosol_0)
   Genes: ((fig|6666666.289771.peg.3801 or fig|6666666.289771.peg.4233 or fig|6666666.289771.peg.991 or fig|6666666.289771.peg.4644) and fig|6666666.289771.peg.3801) or (fig|6666666.289771.peg.4644 or fig|6666666.289771.peg.991 or fig|6666666.289771.peg.3801 or fig|6666666.289771.peg.4233)

11. Octanoyl-CoA:acetyl-CoA C-acyltransferase, EC 2.3.1.16
   Acetyl-CoA + Octanoyl-CoA ⇌ CoA + 3-Oxodecanoyl-CoA  (cytosol_0)
   Genes: fig|6666666.289771.peg.5140 or fig|6666666.289771.peg.4645 or fig|6666666.289771.peg.3800

12. (S)-Hydroxyoctanoyl-CoA hydro-lyase, EC 4.2.1.17, 4.2.1.74
   (S)-Hydroxyoctanoyl-CoA ⇌ H2O + (2E)-Octenoyl-CoA  (cytosol_0)
   Genes: fig|6666666.289771.peg.5149 or fig|6666666.289771.peg.990 or fig|6666666.289771.peg.4233 or fig|6666666.289771.peg.5156 or fig|6666666.289771.peg.4236 or fig|6666666.289771.peg.5148 or fig|6666666.289771.peg.483

13. Decanoyl-CoA:acetyl-CoA C-acyltransferase, EC 2.3.1.16
   Acetyl-CoA + Decanoyl-CoA ⇌ CoA + 3-Oxododecanoyl-CoA  (cytosol_0)
   Genes: fig|6666666.289771.peg.5140 or fig|6666666.289771.peg.4645 or fig|6666666.289771.peg.3800

14. (S)-3-Hydroxydodecanoyl-CoA:NAD+ oxidoreductase, EC 1.1.1.211, 1.1.1.35
   NAD + (S)-3-Hydroxydodecanoyl-CoA ⇌ NADH + H+ + 3-Oxododecanoyl-CoA  (cytosol_0)
   Genes: (fig|6666666.289771.peg.3801 and (fig|6666666.289771.peg.4644 or fig|6666666.289771.peg.991 or fig|6666666.289771.peg.4233 or fig|6666666.289771.peg.3801)) or (fig|6666666.289771.peg.3801 or fig|6666666.289771.peg.4233 or fig|6666666.289771.peg.991 or fig|6666666.289771.peg.4644)

15. (3S)-3-Hydroxyacyl-CoA:NAD+ oxidoreductase, EC 1.1.1.-, 1.1.1.211, 1.1.1.35
   NAD + (S)-3-Hydroxyacyl-CoA ⇌ NADH + H+ + 3-Oxoacyl-CoA  (cytosol_0)
   Genes: fig|6666666.289771.peg.991 or fig|6666666.289771.peg.4644 or fig|6666666.289771.peg.3801 or fig|6666666.289771.peg.4233

16. (3R)-3-Hydroxyacyl-CoA:NADP+ oxidoreductase, EC 1.1.1.330, 1.1.1.36
   NADP + (R)-3-Hydroxyacyl-CoA ⇌ NADPH + H+ + 3-Oxoacyl-CoA  (cytosol_0)
   Genes: fig|6666666.289771.peg.5127

17. (S)-Hydroxyhexanoyl-CoA:NAD+ oxidoreductase, EC 1.1.1.211, 1.1.1.35
   NAD + (S)-Hydroxyhexanoyl-CoA ⇌ NADH + H+ + 3-Oxohexanoyl-CoA  (cytosol_0)
   Genes: (fig|6666666.289771.peg.3801 and (fig|6666666.289771.peg.4644 or fig|6666666.289771.peg.991 or fig|6666666.289771.peg.3801 or fig|6666666.289771.peg.4233)) or (fig|6666666.289771.peg.991 or fig|6666666.289771.peg.4644 or fig|6666666.289771.peg.4233 or fig|6666666.289771.peg.3801)

18. butanoyl CoA acetyl CoA C butanoyltransferase, EC 2.3.1.16, 2.3.1.9
   Acetyl-CoA + Butyryl-CoA ⇌ CoA + 3-Oxohexanoyl-CoA  (cytosol_0)
   Genes: (fig|6666666.289771.peg.3800 or fig|6666666.289771.peg.5140 or fig|6666666.289771.peg.4645) or (fig|6666666.289771.peg.3800 or fig|6666666.289771.peg.4232 or fig|6666666.289771.peg.2441 or fig|6666666.289771.peg.4645 or fig|6666666.289771.peg.5140 or fig|6666666.289771.peg.4081)

19. (S)-3-Hydroxytetradecanoyl-CoA hydro-lyase, EC 4.2.1.17, 4.2.1.74
   (S)-3-Hydroxytetradecanoyl-CoA ⇌ H2O + (2E)-Tetradecenoyl-CoA  (cytosol_0)
   Genes: fig|6666666.289771.peg.990 or fig|6666666.289771.peg.5149 or fig|6666666.289771.peg.4233 or fig|6666666.289771.peg.5156 or fig|6666666.289771.peg.5148 or fig|6666666.289771.peg.4236 or fig|6666666.289771.peg.483

20. (S)-Hydroxyhexanoyl-CoA hydro-lyase, EC 4.2.1.-, 4.2.1.17, 4.2.1.74
   (S)-Hydroxyhexanoyl-CoA → H2O + (2E)-Hexenoyl-CoA  (cytosol_0)
   Genes: unknown gene

Genes: fig|6666666.289771.peg.991, fig|6666666.289771.peg.4644, fig|6666666.289771.peg.4233, fig|6666666.289771.peg.3801, fig|6666666.289771.peg.3800, fig|6666666.289771.peg.5140, fig|6666666.289771.peg.4645, fig|6666666.289771.peg.5156, fig|6666666.289771.peg.5148, fig|6666666.289771.peg.4236, fig|6666666.289771.peg.483, fig|6666666.289771.peg.5149, fig|6666666.289771.peg.990, fig|6666666.289771.peg.4232, fig|6666666.289771.peg.2441, fig|6666666.289771.peg.4081, fig|6666666.289771.peg.5127